One subsystem of Arnold2014_fum2_Cold_Loopless_100140 (HAHerrmann/FluxSamplingCol0Fum2), a genome-scale metabolic model of Arabidopsis thaliana: 89 reactions.

- Malonyl-acyl-carrier-protein => H+, proton + Acyl-carrier protein in the chloroplast. Export fatty acid precursor, no gene assigned.
Boundary reactions, cytosol, leaves the system: O2, oxygen; Glycine.
Boundary reactions, cytosol, closed by default: Alanine; Arginine; Asparagine; Aspartate; Cysteine; Glutamine; Glutamate; Histidine; Isoleucine; Leucine; Lysine; Methionine; Phenylalanine; Proline; Serine; Threonine; Tryptophan; Tyrosine; Valine; Glucose; Fructose; Sucrose; Cellulose, 3 repeat units; Maltose; Trehalose.
Boundary reactions, chloroplast, leaves the system: Alanine; Glycine.
Boundary reactions, mitochondrion, closed by default: Alanine; Asparagine; Aspartate; Cysteine; Glutamine; Glutamate; Glycine; Histidine; Isoleucine; Leucine; Lysine; Methionine; Phenylalanine; Proline; Serine; Threonine; Tryptophan; Tyrosine; Valine.
Boundary reactions, peroxisome, closed by default: Alanine; Arginine; Asparagine; Aspartate; Cysteine; Glutamine; Glutamate; Glycine; Histidine; Isoleucine; Leucine; Lysine; Methionine; Phenylalanine; Proline; Serine; Threonine; Tryptophan; Tyrosine; Valine.
Boundary reactions, chloroplast, closed by default: Arginine; Asparagine; Aspartate; Cysteine; Glutamine; Glutamate; Histidine; Isoleucine; Leucine; Lysine; Methionine; Phenylalanine; Proline; Serine; Threonine; Tryptophan; Tyrosine; Valine; Starch, X+3 glucose units.
Boundary reactions, mitochondrion, leaves the system: Arginine.

Subsystem: export